Reactions with no subsystem in an organism or community that the file does not name
Subsystem of SRR9220114.asm1 (Gibbons-Lab/2021_microbiome_course_data), a genome-scale metabolic model of an organism or community that the file does not name. It holds 54 reactions and 49 genes.

1. Aryl alcohol dehydrogenase (AALDH)
   NADH + Phenylacetaldehyde ⇌ NAD+ + Phenylethyl alcohol  (cytosol)
   Genes: k141_156_10

2. Acyl-CoA dehydrogenase (decanoyl-CoA) (ACOAD4), EC 1.3.99.3
   Decanoyl-CoA (n-C10:0CoA) + NAD+ → Trans-Dec-2-enoyl-CoA + H+ + NADH  (cytosol)
   Genes: k141_287_80
   MetaNetX MNXR95311

3. Acyl-CoA dehydrogenase (dodecanoyl-CoA) (ACOAD5)
   Dodecanoyl-CoA (n-C12:0CoA) + NAD+ → Trans-Dodec-2-enoyl-CoA + H+ + NADH  (cytosol)
   Genes: k141_287_80
   Rhea 45408, 45409; MetaNetX MNXR95313

4. Aconitase I (ACONTa_1)
   Citrate ⇌ Cis-Aconitate + H2O  (cytosol)
   Genes: k141_303_19

5. Aconitase II (ACONTb_1)
   Cis-Aconitate + H2O ⇌ Isocitrate  (cytosol)
   Genes: k141_303_19

6. Phosphoadenylyl selenate reductase  thioredoxin (ADSELR)
   3'-Phosphoadenylylselenate + Reduced thioredoxin → 2 H+ + Adenosine 3',5'-bisphosphate + Selenite + Oxidized thioredoxin  (cytosol)
   Genes: k141_299_16 or k141_321_63 or k141_78_16

7. Phosphoribosylaminoimidazole carboxylase (AIRCra)
   5-amino-1-(5-phospho-D-ribosyl)imidazole + ATP + CO2 + H2O → 5-Carboxyamino-1-(5-phospho-D-ribosyl)imidazole + ADP + 2 H+ + Phosphate  (cytosol)
   Genes: k141_139_11

8. Phosphoribosylaminoimidazole carboxymutase (AIRCrb)
   5-Carboxyamino-1-(5-phospho-D-ribosyl)imidazole → 5-amino-1-(5-phospho-D-ribosyl)imidazole-4-carboxylate  (cytosol)
   Genes: k141_139_10

9. Anthranilate synthase (NH3) (ANSN)
   Chorismate + Ammonia → Anthranilate + H2O + Pyruvate  (cytosol)
   Genes: k141_190_23 and k141_42_119

10. Pyruvate acetaldehydetransferase (decarboxylating) (ACLSa_1)
   2 H+ + Pyruvate + Thiamine diphosphate → 2-(alpha-Hydroxyethyl)thiamine diphosphate + CO2  (cytosol)
   Genes: k141_163_3 and k141_342_33 and k141_342_34

11. 2-aceto-2-hydroxybutanoate synthase (ACHBS2)
   2-(alpha-Hydroxyethyl)thiamine diphosphate + 2-Oxobutanoate → (S)-2-Aceto-2-hydroxybutanoate + H+ + Thiamine diphosphate  (cytosol)
   Genes: k141_163_3 and k141_342_33 and k141_342_34

12. PDC
   2-(alpha-Hydroxyethyl)thiamine diphosphate ⇌ Acetaldehyde + Thiamine diphosphate  (cytosol)

13. Biomass reaction (Growth)
   0.000223 10-Formyltetrahydrofolate + 0.513689 L-Alanine + 0.000223 S-Adenosyl-L-methionine + 0.295792 L-Arginine + 0.241055 L-Asparagine + 0.241055 L-Aspartate + 54.1248 ATP + 0.005205 Calcium + 0.005205 Chloride + 0.000576 CoA + 0.0001 Co2+ + 0.133508 CTP + 0.000709 Copper + 0.09158 L-Cysteine + 0.026166 DATP + 0.027017 DCTP + 0.027017 DGTP + 0.026166 DTTP + 0.000223 FAD + 0.006715 Fe2+ + 0.007808 Iron (Fe3+) + 0.26316 L-Glutamine + 0.26316 L-Glutamate + 0.612638 Glycine + 0.215096 GTP + 48.6015 H2O + 0.094738 L-Histidine + 0.290529 L-Isoleucine + 0.195193 Potassium + 0.450531 L-Leucine + 0.343161 L-Lysine + 0.153686 L-Methionine + 0.008675 Magnesium + 0.000223 5,10-Methylenetetrahydrofolate + 0.000691 Manganese + 0.0001 Menaquinol 8 + 0.001831 NAD+ + 0.000447 NADP+ + 0.185265 L-Phenylalanine + 0.221055 L-Proline + 0.000223 Pyridoxal 5'-phosphate + 0.000223 Riboflavin C17H20N4O6 + 0.215792 L-Serine + 0.004338 Sulfate + 0.000223 5,6,7,8-Tetrahydrofolate + 0.000223 Thiamine diphosphate + 0.253687 L-Threonine + 0.056843 L-Tryptophan + 0.137896 L-Tyrosine + 0.1 Undecaprenyl-diphospho-N-acetylmuramoyl-(N-acetylglucosamine)-L-ala-D-glu-meso-2,6-diaminopimeloyl-D-ala-D-ala + 0.144104 UTP + 0.423162 L-Valine + 0.000341 Zinc → 53.95 ADP + 53.95 H+ + 53.9457 Phosphate + 0.773903 Diphosphate  (cytosol)

14. Acetolactate synthase (ACLSb_1)
   2-(alpha-Hydroxyethyl)thiamine diphosphate + Pyruvate → (S)-2-Acetolactate + H+ + Thiamine diphosphate  (cytosol)
   Genes: k141_163_3 and k141_342_33 and k141_342_34

15. L-alanine dehydrogenase (ALAD_L2)
   2 H+ + NADH + Ammonia + Pyruvate → L-Alanine + H2O + NAD+  (cytosol)
   Genes: k141_172_9

16. L-asparaginase (ASNN_1)
   L-Asparagine + H2O → L-Aspartate + H+ + Ammonia  (cytosol)
   Genes: k141_264_82

17. L-aspartate oxidase (deaminating; oxaloacetate) (ASPO5_2)
   L-Aspartate + H2O + O2 → Hydrogen peroxide + H+ + Ammonia + Oxaloacetate  (cytosol)
   Genes: k141_321_55

18. Catalase  periplasm (CATpp)
   2 Hydrogen peroxide → 2 H2O + O2  (periplasm)
   Genes: k141_42_40

19. Carbamate kinase (CBMK4)
   ATP + CO2 + Ammonia → ADP + Carbamoyl phosphate + H+  (cytosol)
   Genes: k141_139_12

20. CTP synthase (NH3) (CTPS1_2)
   ATP + Ammonia + UTP → ADP + CTP + H+ + Phosphate  (cytosol)
   Genes: k141_311_96

21. Dihydromonapterin reductase (DHMPTRx)
   Dihydromonapterin + H+ + NADH → NAD+ + Tetrahydromonapterin  (cytosol)
   Genes: k141_30_4

22. Diaminohydroxyphosphoribosylaminopyrimidine deaminase (DHPPDA_2)
   2 5 Diamino 6 hydroxy 4 5 phosphoribosylamino pyrimidine + H2O → 5-Amino-6-(5'-phosphoribosylamino)uracil + Ammonia  (cytosol)
   Genes: k141_117_33

23. FGFT
   N2-Formyl-N1-(5-phospho-D-ribosyl)glycinamide + 2 H+ + 5,6,7,8-Tetrahydrofolate → N1-(5-Phospho-D-ribosyl)glycinamide + H2O + 5,10-Methenyltetrahydrofolate  (cytosol)
   Genes: k141_147_43 or k141_322_35

24. Flavodoxin reductase (NADPH) (FLDR), EC 1.19.1.1
   Flavodoxin (oxidized) - obsolete + H+ + NADPH → Flavodoxin (reduced) - obsolete + NADP+  (cytosol)
   Genes: (k141_145_30 and k141_4_26) or (k141_308_38 and k141_4_26)
   KEGG R11485; MetaNetX MNXR99598

25. Carboxylic acid dissociation (H2CO3D2)
   H+ + Bicarbonate ⇌ Carbonic acid  (cytosol)
   Genes: none (spontaneous)
   MetaNetX MNXR138494

26. Histidinol dehydrogenase (HISTDa_1)
   L-Histidinol + NAD+ → 2 H+ + L-Histidinal + NADH  (cytosol)
   Genes: k141_240_70

27. Histidinal dehydrogenase (HISTDb_1)
   H2O + L-Histidinal + NAD+ → H+ + L-Histidine + NADH  (cytosol)
   Genes: k141_240_70

28. Hydroxymethylbilane synthase (HMBS_1)
   H2O + 4 Porphobilinogen → 4 H+ + Hydroxymethylbilane + 4 Ammonia  (cytosol)
   Genes: k141_78_38

29. Malolactic enzyme (MALLAC)
   H+ + L-Malate → CO2 + L-Lactate  (cytosol)
   Genes: k141_156_11

30. 2C-methyl-D-erythritol 2,4 cyclodiphosphate dehydratase (FRDX) (MECDPDH3_syn)
   2-C-methyl-D-erythritol 2,4-cyclodiphosphate + 2 Reduced ferredoxin + H+ → 2 Oxidized ferredoxin + 1-hydroxy-2-methyl-2-(E)-butenyl 4-diphosphate + H2O  (cytosol)
   Genes: k141_147_62

31. NADH peroxidase (NADHPO), EC 1.11.1.1
   Hydrogen peroxide + H+ + NADH → 2 H2O + NAD+  (cytosol)
   Genes: k141_74_50 or (k141_251_21 and k141_251_22)
   Rhea 18509, 18510; KEGG R00090; MetaNetX MNXR101879

32. NADH oxidase (NOX), EC 1.6.3.1, 1.6.3.3
   H+ + NADH + O2 → Hydrogen peroxide + NAD+  (cytosol)
   Genes: k141_251_21 or k141_271_2 or k141_74_50
   Rhea 11264, 11265; KEGG R07171; MetaNetX MNXR102010

33. Phosphonate hydrogenase (periplasm) (PPTHpp)
   H2O + Phosphonate → Hydrogen + Phosphate  (periplasm)
   Genes: k141_291_35
   Rhea 29451, 29452; MetaNetX MNXR103149

34. Prenyl transferase (PREN)
   Farnesyl diphosphate + 4 Isopentenyl diphosphate → All-trans-Heptaprenyl diphosphate + 4 Diphosphate  (cytosol)
   Genes: k141_91_36

35. L-threonine deaminase (THRD_L_1)
   L-Threonine → 2-Oxobutanoate + H+ + Ammonia  (cytosol)
   Genes: k141_78_8

36. Thymidine kinase GTPThymidine (TMDK2)
   GTP + Thymidine → DTMP + GDP + H+  (cytosol)
   Genes: k141_69_1

37. Tryptophan synthase (TRPS3_1)
   C'-(3-Indolyl)-glycerol 3-phosphate → Glyceraldehyde 3-phosphate + Indole  (cytosol)
   Genes: k141_314_3 and k141_314_4

38. Tryptophan synthase (TRPS2_1)
   Indole + L-Serine ⇌ H2O + L-Tryptophan  (cytosol)
   Genes: k141_314_3 and k141_314_4

39. Aromatic amino acid aminotransferase phenylalanine (araphe3)
   Indolepyruvate + L-Phenylalanine ⇌ Phenylpyruvate + L-Tryptophan  (cytosol)
   Genes: k141_251_27

40. Aromatic amino acid aminotransferase phenylalanine (araphe1)
   4-Methyl-2-oxopentanoate + L-Phenylalanine ⇌ L-Leucine + Phenylpyruvate  (cytosol)
   Genes: k141_251_27

41. Aromatic amino acid aminotransferase tryptophan (aratry1)
   4-Methyl-2-oxopentanoate + L-Tryptophan ⇌ Indolepyruvate + L-Leucine  (cytosol)
   Genes: k141_251_27

42. Aromatic amino acid aminotransferase tryptophan (aratry2)
   (S)-3-Methyl-2-oxopentanoate + L-Tryptophan ⇌ L-Isoleucine + Indolepyruvate  (cytosol)
   Genes: k141_251_27

43. Aromatic amino acid aminotransferase phenylalanine (araphe2)
   (S)-3-Methyl-2-oxopentanoate + L-Phenylalanine ⇌ L-Isoleucine + Phenylpyruvate  (cytosol)
   Genes: k141_251_27

44. Aromatic amino acid aminotransferase tyrosine (aratyr2)
   (S)-3-Methyl-2-oxopentanoate + L-Tyrosine ⇌ 3-(4-Hydroxyphenyl)pyruvate + L-Isoleucine  (cytosol)
   Genes: k141_251_27

45. Aromatic amino acid aminotransferase tyrosine (aratyr1)
   4-Methyl-2-oxopentanoate + L-Tyrosine ⇌ 3-(4-Hydroxyphenyl)pyruvate + L-Leucine  (cytosol)
   Genes: k141_251_27

46. Aromatic amino acid aminotransferase tyrosine (aratyr3)
   Phenylpyruvate + L-Tyrosine ⇌ 3-(4-Hydroxyphenyl)pyruvate + L-Phenylalanine  (cytosol)
   Genes: k141_251_27

47. Aromatic amino acid aminotransferase tyrosine (aratyr4)
   Indolepyruvate + L-Tyrosine ⇌ 3-(4-Hydroxyphenyl)pyruvate + L-Tryptophan  (cytosol)
   Genes: k141_251_27

48. Phosphoadenylyl selenate reductase  glutaredoxin (ADSELR2)
   3'-Phosphoadenylylselenate + Glutaredoxin (reduced) → Glutaredoxin (oxidized) + 2 H+ + Adenosine 3',5'-bisphosphate + Selenite  (cytosol)
   Genes: k141_318_53

49. Glutaredoxin reductase (GRXR), EC 1.8.4.2
   Glutaredoxin (oxidized) + 2 Reduced glutathione → Glutaredoxin (reduced) + Oxidized glutathione  (cytosol)
   Genes: k141_264_105 or k141_284_81 or k141_293_41 or k141_318_53
   MetaNetX MNXR100431

50. Glutamine synthetase (GLNS_1)
   ATP + L-Glutamate + Ammonia → ADP + L-Glutamine + Phosphate  (cytosol)
   Genes: k141_243_29

51. Glutaminase (GLUN_1)
   L-Glutamine + H2O → L-Glutamate + H+ + Ammonia  (cytosol)
   Genes: k141_215_15

52. Glutamyl tRNA synthetase (GLUTRS_2)
   ATP + L-Glutamate + TRNA (Glu) → AMP + L-Glutamyl-tRNA(Glu) + Diphosphate  (cytosol)
   Genes: k141_292_1

53. Glycine oxidoreductase (NADH) (GOR1)
   Glyoxylate + 2 H+ + NADH + Ammonia → Glycine + H2O + NAD+  (cytosol)
   Genes: k141_172_9

54. Glycine oxidase (GOX)
   Glycine + H2O + O2 → Glyoxylate + Hydrogen peroxide + H+ + Ammonia  (cytosol)
   Genes: k141_212_11